Cysteine and methionine metabolism - Enterobacter sp. AN-K1
KEGG pathway enk00270
Organism: Enterobacter sp. AN-K1 (Prokaryotes > Bacteria > Enterobacteria > Enterobacter)
Genes are placed on KEGG's reference pathway by orthology. The organism may not use every step.
Class: Metabolism > Amino acid metabolism

## Methionine salvage pathway (module M00034, complete in this genome)
1. L-Methionine => S-Adenosyl-L-methionine. Orthophosphate + Diphosphate + S-Adenosyl-L-methionine <=> ATP + L-Methionine + H2O (R00177, EC 2.5.1.6). Catalysed by S-adenosylmethionine synthetase: metK (LOC22_06870).
2. S-Adenosyl-L-methionine => S-Adenosylmethioninamine. S-Adenosyl-L-methionine + H+ <=> S-Adenosylmethioninamine + CO2 (R00178, EC 4.1.1.50). Catalysed by S-adenosylmethionine decarboxylase: speD (LOC22_14630).
3. S-Adenosylmethioninamine => 5'-Methylthioadenosine. S-Adenosylmethioninamine + Putrescine <=> 5'-Methylthioadenosine + Spermidine (R01920, EC 2.5.1.16). Catalysed by spermidine synthase: speE (LOC22_14635).
4. 5'-Methylthioadenosine => 5-Methylthio-D-ribose. 5'-Methylthioadenosine + H2O <=> Adenine + 5-Methylthio-D-ribose (R01401, EC 3.2.2.9). Catalysed by adenosylhomocysteine nucleosidase: mtnN (LOC22_14840).
5. 5-Methylthio-D-ribose => S-Methyl-5-thio-D-ribose 1-phosphate. ATP + 5-Methylthio-D-ribose <=> ADP + S-Methyl-5-thio-D-ribose 1-phosphate (R04143, EC 2.7.1.100). Catalysed by 5-methylthioribose kinase: mtnK (LOC22_16610).
Alternative to steps 4-5: 5'-Methylthioadenosine => S-Methyl-5-thio-D-ribose 1-phosphate. 5'-Methylthioadenosine + Orthophosphate <=> Adenine + S-Methyl-5-thio-D-ribose 1-phosphate (R01402, EC 2.4.2.28). Catalysed by purine-nucleoside/S-methyl-5'-thioadenosine phosphorylase / adenosine deaminase: pgeF (LOC22_05050).
6. S-Methyl-5-thio-D-ribose 1-phosphate <=> S-Methyl-5-thio-D-ribulose 1-phosphate (R04420, EC 5.3.1.23). Catalysed by methylthioribose-1-phosphate isomerase: mtnA (LOC22_16615).
7. S-Methyl-5-thio-D-ribulose 1-phosphate => 2,3-Diketo-5-methylthiopentyl-1-phosphate. S-Methyl-5-thio-D-ribulose 1-phosphate <=> 2,3-Diketo-5-methylthiopentyl-1-phosphate + H2O (R07392, EC 4.2.1.109). Catalysed by methylthioribulose-1-phosphate dehydratase: LOC22_16645.
8. 2,3-Diketo-5-methylthiopentyl-1-phosphate => 2-Hydroxy-3-keto-5-methylthiopentenyl-1-phosphate. Reaction R07393. No gene is listed for this step.
9. 2-Hydroxy-3-keto-5-methylthiopentenyl-1-phosphate => 1,2-Dihydroxy-5-(methylthio)pent-1-en-3-one. Reaction R07394. No gene is listed for this step.
Alternative to steps 8-9: 2,3-Diketo-5-methylthiopentyl-1-phosphate => 1,2-Dihydroxy-5-(methylthio)pent-1-en-3-one. 2,3-Diketo-5-methylthiopentyl-1-phosphate + H2O <=> 1,2-Dihydroxy-5-(methylthio)pent-1-en-3-one + Orthophosphate (R07395, EC 3.1.3.77). Catalysed by enolase-phosphatase E1: mtnC (LOC22_16640).
10. 1,2-Dihydroxy-5-(methylthio)pent-1-en-3-one => 4-Methylthio-2-oxobutanoic acid. 1,2-Dihydroxy-5-(methylthio)pent-1-en-3-one + Oxygen <=> 4-Methylthio-2-oxobutanoic acid + Formate (R07364, EC 1.13.11.54). Catalysed by 1,2-dihydroxy-3-keto-5-methylthiopentene dioxygenase: LOC22_16635.
11. 4-Methylthio-2-oxobutanoic acid => L-Methionine. 4-Methylthio-2-oxobutanoic acid + L-Glutamate <=> L-Methionine + 2-Oxoglutarate (R07396, EC 2.6.1.57). Catalysed by aromatic-amino-acid transaminase: tyrB (LOC22_12405).

## Methionine biosynthesis, aspartate => homoserine => methionine (module M00017, complete in this genome)
1. L-Aspartate => 4-Phospho-L-aspartate. ATP + L-Aspartate <=> ADP + 4-Phospho-L-aspartate (R00480, EC 2.7.2.4). Catalysed by aspartate kinase: lysC (LOC22_12265); bifunctional aspartokinase / homoserine dehydrogenase 1: thrA (LOC22_14085); bifunctional aspartokinase / homoserine dehydrogenase 2: LOC22_10085.
2. 4-Phospho-L-aspartate => L-Aspartate 4-semialdehyde. L-Aspartate 4-semialdehyde + Orthophosphate + NADP+ <=> 4-Phospho-L-aspartate + NADPH + H+ (R02291, EC 1.2.1.11). Catalysed by aspartate-semialdehyde dehydrogenase: asd (LOC22_09135).
3. L-Aspartate 4-semialdehyde <=> L-Homoserine. L-Homoserine + NAD+ <=> L-Aspartate 4-semialdehyde + NADH + H+ (R01773, EC 1.1.1.3). Catalysed by bifunctional aspartokinase / homoserine dehydrogenase 1: thrA; bifunctional aspartokinase / homoserine dehydrogenase 2: LOC22_10085. Alternatively: L-Homoserine + NADP+ <=> L-Aspartate 4-semialdehyde + NADPH + H+ (R01775, EC 1.1.1.3). Catalysed by bifunctional aspartokinase / homoserine dehydrogenase 1: thrA; bifunctional aspartokinase / homoserine dehydrogenase 2: LOC22_10085.
4. L-Homoserine <=> O-Succinyl-L-homoserine. Succinyl-CoA + L-Homoserine <=> CoA + O-Succinyl-L-homoserine (R01777, EC 2.3.1.46). Catalysed by homoserine O-succinyltransferase/O-acetyltransferase: metA (LOC22_12205).
5. O-Succinyl-L-homoserine => L-Cystathionine. O-Succinyl-L-homoserine + L-Cysteine <=> L-Cystathionine + Succinate (R03260, EC 2.5.1.48). Catalysed by cystathionine gamma-synthase: metB (LOC22_10090).
6. From the product of step 3: L-Homoserine => O-Phospho-L-homoserine. ATP + L-Homoserine <=> ADP + O-Phospho-L-homoserine (R01771, EC 2.7.1.39). Catalysed by homoserine kinase: thrB (LOC22_14090).
7. O-Phospho-L-homoserine => L-Cystathionine. Reaction R13363. No gene is listed for this step.
8. L-Cystathionine => L-Homocysteine. L-Cystathionine + H2O <=> L-Homocysteine + Ammonia + Pyruvate (R01286, EC 4.4.1.13). Catalysed by cysteine-S-conjugate beta-lyase: metC (LOC22_07145); cysteine-S-conjugate beta-lyase: LOC22_07805, LOC22_20145.
9. L-Homocysteine => L-Methionine. 5-Methyltetrahydrofolate + L-Homocysteine <=> Tetrahydrofolate + L-Methionine (R00946, EC 2.1.1.13). Catalysed by 5-methyltetrahydrofolate--homocysteine methyltransferase: metH (LOC22_12230). Alternatively: 5-Methyltetrahydropteroyltri-L-glutamate + L-Homocysteine <=> Tetrahydropteroyltri-L-glutamate + L-Methionine (R04405, EC 2.1.1.14). Catalysed by 5-methyltetrahydropteroyltriglutamate--homocysteine methyltransferase: metE (LOC22_11850), LOC22_20830.

## Cysteine biosynthesis, serine => cysteine (module M00021, complete in this genome)
1. L-Serine <=> O-Acetyl-L-serine. L-Serine + Acetyl-CoA <=> O-Acetyl-L-serine + CoA (R00586, EC 2.3.1.30). Catalysed by serine O-acetyltransferase: cysE (LOC22_11620).
2. O-Acetyl-L-serine + Hydrogen sulfide => L-Cysteine. O-Acetyl-L-serine + Hydrogen sulfide <=> L-Cysteine + Acetate (R00897, EC 2.5.1.47). Catalysed by cysteine synthase: cysK (LOC22_03930), LOC22_15850.

## Methionine degradation (module M00035, partly present)
1. L-Methionine => S-Adenosyl-L-methionine. Reaction R00177 (metK), as in step 1 of module M00034.
2. S-Adenosyl-L-methionine => S-Adenosyl-L-homocysteine. S-Adenosyl-L-methionine + DNA cytosine <=> S-Adenosyl-L-homocysteine + 5-Methylcytosine in DNA (R04858, EC 2.1.1.37). Catalysed by DNA (cytosine-5)-methyltransferase 1: LOC22_02165, LOC22_05240.
3. S-Adenosyl-L-homocysteine => L-Homocysteine. Reaction R00192. No gene is listed for this step.
4. L-Serine + L-Homocysteine => L-Cystathionine. L-Serine + L-Homocysteine <=> L-Cystathionine + H2O (R01290, EC 4.2.1.22). Catalysed by cystathionine beta-synthase: LOC22_19830.

## Cysteine biosynthesis, methionine => cysteine (module M00609, partly present)
1. L-Methionine => S-Adenosyl-L-methionine. Reaction R00177 (metK), as in step 1 of module M00034.
2. S-Adenosyl-L-methionine => S-Adenosyl-L-homocysteine. Reaction R10404. No gene is listed for this step.
3. S-Adenosyl-L-homocysteine => S-Ribosyl-L-homocysteine. S-Adenosyl-L-homocysteine + H2O <=> S-Ribosyl-L-homocysteine + Adenine (R00194, EC 3.2.2.9). Catalysed by adenosylhomocysteine nucleosidase: mtnN.
4. S-Ribosyl-L-homocysteine => L-Homocysteine. S-Ribosyl-L-homocysteine <=> (S)-4,5-Dihydroxypentane-2,3-dione + L-Homocysteine (R01291, EC 4.4.1.21). Catalysed by S-ribosylhomocysteine lyase: luxS (LOC22_05660).
5. L-Homocysteine => L-Cystathionine. Reaction R10305. No gene is listed for this step.
6. L-Cystathionine <=> L-Cysteine. Reaction R01001. No gene is listed for this step.

## Further reactions
1,2-Dihydroxy-5-(methylthio)pent-1-en-3-one => 3-(Methylthio)propanoate. 1,2-Dihydroxy-5-(methylthio)pent-1-en-3-one + Oxygen <=> 3-(Methylthio)propanoate + Formate + CO (R07363, EC 1.13.11.53). Catalysed by 1,2-dihydroxy-3-keto-5-methylthiopentene dioxygenase: LOC22_16635.
L-Homocysteine => L-Methionine. S-Methyl-L-methionine + L-Homocysteine <=> 2 L-Methionine (R11063, EC 2.1.1.10). Catalysed by homocysteine S-methyltransferase: mmuM (LOC22_15380).
L-Homoserine => O-Acetyl-L-homoserine. Acetyl-CoA + L-Homoserine <=> CoA + O-Acetyl-L-homoserine (R01776, EC 2.3.1.31). Catalysed by homoserine O-succinyltransferase/O-acetyltransferase: metA.
O-Acetyl-L-homoserine => L-Homocysteine. O-Acetyl-L-homoserine + Thiosulfate + Thioredoxin + H+ <=> L-Homocysteine + Sulfite + Thioredoxin disulfide + Acetate (R02026). Catalysed by cystathionine gamma-synthase: metB.
O-Acetyl-L-homoserine => L-Cystathionine. O-Acetyl-L-homoserine + L-Cysteine <=> L-Cystathionine + Acetate (R03217, EC 2.5.1.48). Catalysed by cystathionine gamma-synthase: metB.
O-Succinyl-L-homoserine => 2-Oxobutanoate. O-Succinyl-L-homoserine + H2O <=> 2-Oxobutanoate + Succinate + Ammonia (R00999, EC 2.5.1.48). Catalysed by cystathionine gamma-synthase: metB.
2-Oxobutanoate <=> (S)-2-Aminobutanoate. (S)-2-Aminobutanoate + 2-Oxoglutarate <=> 2-Oxobutanoate + L-Glutamate (R10991, EC 2.6.1.42). Catalysed by branched-chain amino acid aminotransferase: ilvE (LOC22_09930).
(S)-2-Aminobutanoate => gamma-L-Glutamyl-L-2-aminobutyrate. ATP + L-Glutamate + (S)-2-Aminobutanoate <=> ADP + Orthophosphate + gamma-L-Glutamyl-L-2-aminobutyrate (R10993, EC 6.3.2.2). Catalysed by glutamate---cysteine ligase: gshA (LOC22_05665).
O-Succinyl-L-homoserine => L-Homocysteine. O-Succinyl-L-homoserine + Hydrogen sulfide <=> L-Homocysteine + Succinate (R01288, EC 2.5.1.48). Catalysed by cystathionine gamma-synthase: metB.
L-Cysteine <=> Pyruvate. L-Cysteine + H2O <=> Hydrogen sulfide + Pyruvate + Ammonia (R00782, EC 4.4.1.13). Catalysed by cysteine-S-conjugate beta-lyase: metC; cysteine-S-conjugate beta-lyase: LOC22_07805, LOC22_20145.
3-Sulfino-L-alanine => 3-Sulfinylpyruvate. 3-Sulfino-L-alanine + 2-Oxoglutarate <=> 3-Sulfinylpyruvate + L-Glutamate (R02619, EC 2.6.1.1). Catalysed by aspartate aminotransferase: LOC22_18305.
Mercaptopyruvate => Pyruvate. Mercaptopyruvate + Thioredoxin <=> Hydrogen sulfide + Pyruvate + Thioredoxin disulfide (R03105, EC 2.8.1.2). Catalysed by thiosulfate/3-mercaptopyruvate sulfurtransferase: sseA (LOC22_04395).
L-Cysteine <=> Mercaptopyruvate. L-Cysteine + 2-Oxoglutarate <=> Mercaptopyruvate + Glutamate (R00896, EC 2.6.1.1). Catalysed by aspartate aminotransferase: LOC22_18305.
L-Cysteate <=> 3-Sulfopyruvate. L-Cysteate + 2-Oxoglutarate <=> 3-Sulfopyruvate + L-Glutamate (R02433, EC 2.6.1.1). Catalysed by aspartate aminotransferase: LOC22_18305.
L-Cysteine <=> D-Cysteine (R00903, EC 5.1.1.10). Catalysed by amino-acid racemase: LOC22_06370.
D-Cysteine => Pyruvate. D-Cysteine + H2O <=> Hydrogen sulfide + Ammonia + Pyruvate (R01874, EC 4.4.1.15). Catalysed by D-cysteine desulfhydrase: dcyD (LOC22_02000).
L-Cystine => Thiocysteine. L-Cystine + H2O <=> Pyruvate + Ammonia + Thiocysteine (R02408, EC 4.4.1.13). Catalysed by cysteine-S-conjugate beta-lyase: metC; cysteine-S-conjugate beta-lyase: LOC22_07805, LOC22_20145.
L-Serine => Dehydroalanine. L-Serine <=> Dehydroalanine + H2O (R00590, EC 4.3.1.17). Catalysed by L-serine dehydratase: sdaA (LOC22_01100), LOC22_06170.
O-Phospho-L-serine <=> 3-Phosphonooxypyruvate. O-Phospho-L-serine + 2-Oxoglutarate <=> 3-Phosphonooxypyruvate + L-Glutamate (R04173, EC 2.6.1.52). Catalysed by phosphoserine aminotransferase: serC (LOC22_18205).
3-Phosphonooxypyruvate <=> 3-Phospho-D-glycerate. 3-Phospho-D-glycerate + NAD+ <=> 3-Phosphonooxypyruvate + NADH + H+ (R01513, EC 1.1.1.95). Catalysed by D-3-phosphoglycerate dehydrogenase / 2-oxoglutarate reductase: serA (LOC22_06720).
O-Phospho-L-serine => L-Cysteine. O-Phospho-L-serine + Hydrogen sulfide <=> L-Cysteine + Orthophosphate (R07274, EC 2.5.1.47). Catalysed by cysteine synthase: cysK, LOC22_15850.
O-Acetyl-L-serine => S-Sulfo-L-cysteine. O-Acetyl-L-serine + Thiosulfate <=> S-Sulfo-L-cysteine + Acetate (R03132, EC 2.5.1.144). Catalysed by S-sulfo-L-cysteine synthase (O-acetyl-L-serine-dependent): cysM (LOC22_03955).
L-Methionine S-oxide => L-Methionine. L-Methionine + Thioredoxin disulfide + H2O <=> L-Methionine S-oxide + Thioredoxin (R02025, EC 1.8.4.14). Catalysed by L-methionine (R)-S-oxide reductase: LOC22_01200.
(2R)-3-Sulfolactate <=> 3-Sulfopyruvate. (2R)-3-Sulfolactate + NAD+ <=> 3-Sulfopyruvate + NADH + H+ (R07136, EC 1.1.1.37). Catalysed by malate dehydrogenase: mdh (LOC22_08295).

## Modules complete in this genome
Cysteine biosynthesis, serine => cysteine (M00021)
Methionine salvage pathway (M00034)
Methionine biosynthesis, aspartate => homoserine => methionine (M00017)
